A KEGG organism pathway
Organism: Faecalibacterium duncaniae JCM 31915 (Prokaryotes > Bacteria > Clostridia > Faecalibacterium)
Genes are placed on KEGG's reference pathway by orthology. The organism may not use every step.

Reactions
* L-Alanine <=> D-Alanine (R00401, EC 5.1.1.1). Catalysed by alanine racemase: alr (GXM22_01625).
* D-Alanine => D-Alanyl-D-alanine. ATP + 2 D-Alanine <=> ADP + Orthophosphate + D-Alanyl-D-alanine (R01150, EC 6.3.2.4). Catalysed by D-alanine-D-alanine ligase: GXM22_11025.
* D-Glutamate => UDP-N-acetylmuramoyl-L-alanyl-D-glutamate. ATP + UDP-N-acetylmuramoyl-L-alanine + D-Glutamate <=> ADP + Orthophosphate + UDP-N-acetylmuramoyl-L-alanyl-D-glutamate (R02783, EC 6.3.2.9). Catalysed by UDP-N-acetylmuramoylalanine--D-glutamate ligase: GXM22_06975.
* N-Acetyl-D-glutamate <=> N-Acetyl-L-glutamate (R13097, EC 5.1.1.25). Catalysed by L-Ala-D/L-Glu epimerase / N-acetyl-D-glutamate racemase: GXM22_00890.
* L-Glutamate <=> D-Glutamate (R00260, EC 5.1.1.3). Catalysed by glutamate racemase: GXM22_11030.
* LL-2,6-Diaminoheptanedioate <=> meso-2,6-Diaminoheptanedioate (R02735, EC 5.1.1.7). Catalysed by diaminopimelate epimerase: GXM22_05345.
* meso-2,6-Diaminoheptanedioate => L-Lysine. meso-2,6-Diaminoheptanedioate <=> L-Lysine + CO2 (R00451, EC 4.1.1.20). Catalysed by diaminopimelate decarboxylase: GXM22_06190.

This pathway is D-Amino acid metabolism - Faecalibacterium duncaniae JCM 31915.
KEGG pathway fdu00470
Class: Metabolism > Metabolism of other amino acids
